Ubiquinone and other terpenoid-quinone biosynthesis in Staphylococcus pseudintermedius
Subsystem of 283734.2283 (emmamglass/PATHGENN), a genome-scale metabolic model of Staphylococcus pseudintermedius. It holds 20 reactions and 17 genes.
The model file names no subsystems; reactions are grouped by the subsystem or pathway that their identifiers have in BiGG, VMH, KEGG or MetaCyc, so a group may be only a fragment of its pathway.
The model names genes by KEGG entries, such as sdt:SPSE_1769. These are probably homologs, not this organism's own genes.

- Chorismate <=> Isochorismate in the cytosol. Menf (EC 5.4.4.2, 5.4.99.6), encoded by sdt:SPSE_1769.
- 2-Oxoglutarate + H+ + Isochorismate => 2-Succinyl-5-enolpyruvyl-6-hydroxy-3-cyclohexene-1-carboxylate + CO2 in the cytosol. Sephchc Synthase (EC 2.2.1.9), encoded by ssd:SPSINT_0740.
- 2-Succinyl-5-enolpyruvyl-6-hydroxy-3-cyclohexene-1-carboxylate => Pyruvate + SHCHC in the cytosol. 5-Enolpyruvoyl-6-Hydroxy-2-Succinylcyclohex-3-Ene-1-Carboxylate Pyruvate-Lyase [(1R,6R)-6-Hydroxy-2-Succinylcyclohexa-2,4-Diene-1-Carboxylate-Forming] (EC 4.2.99.20), encoded by sdt:SPSE_1767.
- SHCHC => Succinylbenzoate + H2O in the cytosol. (1R,6R)-6-hydroxy-2-succinylcyclohexa-2,4-diene-1-carboxylate hydrolyase (2-succinylbenzoate-forming) (EC 4.2.1.113), encoded by sdt:SPSE_1002.
- Succinylbenzoate + ATP + CoA => Succinylbenzoyl-CoA + PPi + AMP + H+ in the cytosol. O-Succinylbenzoate:CoA ligase (AMP-forming) (EC 6.2.1.26), encoded by ssd:SPSINT_1556.
- H+ + Succinylbenzoyl-CoA <=> 1,4-Dihydroxy-2-naphthoyl-CoA + H2O in the cytosol. Naphthoate Synthase (EC 4.1.3.36), encoded by ssd:SPSINT_0742.
- H2O + 1,4-Dihydroxy-2-naphthoyl-CoA => CoA + H+ + 1-4-Dihydroxy-2-naphthoate in the cytosol. 1,4-dihydroxy-2-naphthoyl-CoA hydrolase (EC 3.1.2.28), encoded by ssd:SPSINT_0627.
- 1-4-Dihydroxy-2-naphthoate + Phytyl diphosphate => Demethylphylloquinone + CO2 + PPi + 2 H+ in the cytosol. rxn04673 (EC 2.5.1.-), encoded by ssd:SPSINT_0738.
- S-Adenosyl-L-methionine + Demethylphylloquinone => Vitamin K1 + S-Adenosyl-homocysteine + H+ in the cytosol. rxn04674 (EC 2.1.1.163), encoded by ssd:SPSINT_1172 or nir:NSED_00455.
- 2-Polyprenyl-6-methoxy-1,4-benzoquinone + S-Adenosyl-L-methionine <=> 2-Polyprenyl-3-methyl-6-methoxy-1,4-benzoquinone + S-Adenosyl-homocysteine + H+ in the cytosol. R08774 (EC 2.1.1.201), encoded by ssd:SPSINT_1172 or nir:NSED_00455.
- S-Adenosyl-L-methionine + 2dmmq7 <=> mql7 + S-Adenosyl-homocysteine + H+ in the cytosol. S-Adenosyl-L-Methione:Demethylmenaquinone Methyltransferase (EC 2.1.1.163), encoded by ssd:SPSINT_1172 or nir:NSED_00455.
- Demethylmenaquinol + S-Adenosyl-L-methionine <=> Menaquinol + S-Adenosyl-homocysteine + H+ in the cytosol. S-adenosyl-L-methione:demethylmenaquinol methyltransferase (EC 2.1.1.163), encoded by ssd:SPSINT_1172 or nir:NSED_00455.
- 2-Octaprenyl-3-methyl-5-hydroxy-6-methoxy-1,4-benzoquinone + S-Adenosyl-L-methionine <=> Ubiquinone-8 + S-Adenosyl-homocysteine + 3 H+ in the cytosol. R05614 (EC 2.1.1.64), encoded by mhc:MARHY1147.
- 2-Octaprenyl-6-hydroxyphenol + S-Adenosyl-L-methionine <=> 2-Octaprenyl-6-methoxyphenol + S-Adenosyl-homocysteine + H+ in the cytosol. S-Adenosyl-L-Methionine:3-(All-Trans-Octaprenyl)Benzene-1,2-Diol 2-O-Methyltransferase (EC 2.1.1.222), encoded by mhc:MARHY1147.
- 3-Polyprenylcatechol + S-Adenosyl-L-methionine <=> 2-Polyprenyl-6-methoxyphenol + S-Adenosyl-homocysteine + H+ in the cytosol. S-Adenosyl-L-Methionine:3-Polyprenylcatechol 1-O-Methyltransferase; (EC 2.1.1.-, 2.1.1.222), encoded by mhc:MARHY1147.
- 2-Polyprenyl-3-methyl-5-hydroxy-6-methoxy-1,4-benzoquinone + S-Adenosyl-L-methionine <=> S-Adenosyl-homocysteine + Q in the cytosol. R08781 (EC 2.1.1.114, 2.1.1.64), encoded by mhc:MARHY1147.
- NADH + H+ + mql7 <=> NAD + Menaquinol in the cytosol. Nadh:Menaquinone Oxidoreductase (EC 1.6.5.2), encoded by bmyo:BG05_2706.
- L-Tyrosine + 2-Oxoglutarate <=> p-hydroxyphenylpyruvate + L-Glutamate in the cytosol. Tyrosine Transaminase (EC 2.6.1.1, 2.6.1.5, 2.6.1.57), encoded by sdt:SPSE_0248 or got:AXE85_04365 or mdv:C5Q96_00430 or sdt:SPSE_2019.
- 2-Octaprenyl-6-methoxy-1,4-benzoquinone + S-Adenosyl-L-methionine => 2-Octaprenyl-3-methyl-6-methoxy-1,4-benzoquinone + S-Adenosyl-homocysteine + H+ in the cytosol. rxn03397_c (EC 2.1.1.201), encoded by ssd:SPSINT_1172 or nir:NSED_00455.
- 4-Hydroxybenzoyl-CoA + H2O => 4-Hydroxybenzoate + CoA + H+ in the cytosol. 4-Hydroxybenzoyl-CoA hydrolase (EC 3.1.2.23), encoded by micc:AUP74_00187.

Genes: ssd:SPSINT_0738, sdt:SPSE_1769, sdt:SPSE_1002, sdt:SPSE_0248, got:AXE85_04365, mdv:C5Q96_00430, sdt:SPSE_2019, ssd:SPSINT_1556, ssd:SPSINT_1172, nir:NSED_00455, micc:AUP74_00187, mhc:MARHY1147, ssd:SPSINT_0742, bmyo:BG05_2706, ssd:SPSINT_0740, sdt:SPSE_1767, ssd:SPSINT_0627